AGORA2 Streptococcus mutans 21: Phenylalanine metabolism
Organism: Streptococcus mutans 21
13 reactions and 20 genes.

reaction | equation | compartment | EC | gene rule | PMID
3-deoxy-D-arabino-heptulosonate 7-phosphate synthetase | D-Erythrose 4-phosphate + H2O + Phosphoenolpyruvate => 2-Dehydro-3-deoxy-D-arabino-heptonate 7-phosphate + phosphate | cytosol | 4.1.2.15 | unknown gene and SMU93_RS05150 and unknown gene | -
3-dehydroquinate synthase | 2-Dehydro-3-deoxy-D-arabino-heptonate 7-phosphate => 3-Dehydroquinate + phosphate | cytosol | 4.2.3.4 | aroB or SMU93_RS08980 | -
3-dehydroquinate dehydratase, irreversible | 3-Dehydroquinate => 3-Dehydroshikimate + H2O | cytosol | 4.2.1.10 | SMU93_RS08970 | -
shikimate dehydrogenase | 3-Dehydroshikimate + H+ + NADPH <=> NADP+ + Shikimate | cytosol | 1.1.1.25 | SMU93_RS08975 or WP_002273687.1 | -
shikimate kinase | ATP + Shikimate => ADP + H+ + Shikimate 5-phosphate | cytosol | 2.7.1.71 | 857112.3.128_1.peg | -
3-phosphoshikimate 1-carboxyvinyltransferase | Phosphoenolpyruvate + Shikimate 5-phosphate <=> 5-O-(1-Carboxyvinyl)-3-phosphoshikimate + phosphate | cytosol | 2.5.1.19 | 857112.3.129_6.peg | -
chorismate synthase | 5-O-(1-Carboxyvinyl)-3-phosphoshikimate => chorismate + phosphate | cytosol | 4.2.3.5 | 857112.3.132_9.peg | -
chorismate mutase | chorismate => Prephenate | cytosol | 5.4.99.5 | 857112.3.27_10.peg or 857112.3.291_10.peg | -
L-arogenate:2-oxoglutarate aminotransferase | L-Arogenate + Oxaloacetate <=> L-aspartate + Prephenate | cytosol | 2.6.1.57 | 857112.3.101_21.peg or 857112.3.1539_18.peg or 857112.3.1656_21.peg or 857112.3.276_20.peg or 857112.3.876_21.peg | -
prephenate dehydratase | H+ + Prephenate => CO2 + H2O + keto-phenylpyruvate | cytosol | 4.2.1.51 | 857112.3.127_13.peg | -
Phenylalanine Transaminase | 2-Oxoglutarate + L-phenylalanine <=> L-glutamate + keto-phenylpyruvate | cytosol | 2.6.1.1, 2.6.1.42, 2.6.1.5, 2.6.1.57, 2.6.1.58, 2.6.1.9 | 857112.3.101_21.peg or 857112.3.1539_18.peg or 857112.3.1656_21.peg or 857112.3.276_20.peg or 857112.3.876_21.peg | -
3,4-Dihydroxy-L-phenylalanine:2-oxoglutarate aminotransferase | 2 L-dopa + 2 2-Oxoglutarate <=> 2 3-(4-hydroxyphenyl)pyruvate + 2 L-glutamate + O2 | cytosol | - | WP_002271033.1 | -
L-Phenylalanine Carboxy-Lyase | H+ + L-phenylalanine => CO2 + 2-phenylethanamine | cytosol | 4.1.1.28, 4.1.1.53 | WP_002274006.1 or SMU93_RS08040 | -